A KEGG organism pathway
Organism: Danio aesculapii (panther danio) (Eukaryotes > Animals > Fishes > Cypriniformes)
Derived from the reference map by orthology, which does not show that the pathway is active here.
Only part of this genome's gene assignments is listed here. (part 1 of 2)

Reaction sequence 1:
1. Dimethylallyl diphosphate + Isopentenyl diphosphate <=> Geranyl diphosphate. Dimethylallyl diphosphate + Isopentenyl diphosphate <=> Diphosphate + Geranyl diphosphate (R01658, EC 2.5.1.1). Catalysed by farnesyl diphosphate synthase: fdps (130243540); geranylgeranyl diphosphate synthase, type III: ggps1 (130239840).
2. Geranyl diphosphate + Isopentenyl diphosphate <=> trans,trans-Farnesyl diphosphate. Geranyl diphosphate + Isopentenyl diphosphate <=> Diphosphate + trans,trans-Farnesyl diphosphate (R02003, EC 2.5.1.10). Catalysed by farnesyl diphosphate synthase: fdps; geranylgeranyl diphosphate synthase, type III: ggps1.
3. trans,trans-Farnesyl diphosphate + Isopentenyl diphosphate <=> Geranylgeranyl diphosphate. trans,trans-Farnesyl diphosphate + Isopentenyl diphosphate <=> Diphosphate + Geranylgeranyl diphosphate (R02061, EC 2.5.1.29). Catalysed by geranylgeranyl diphosphate synthase, type III: ggps1.

Reaction sequence 2 (genes listed for only part of it):
1. Glycine <=> 5-Aminolevulinate. Succinyl-CoA + Glycine <=> 5-Aminolevulinate + CoA + CO2 (R00830, EC 2.3.1.37). Catalysed by 5-aminolevulinate synthase: alas2 (130233596), alas1 (130237132).
2. 5-Aminolevulinate <=> Porphobilinogen. 2 5-Aminolevulinate <=> Porphobilinogen + 2 H2O (R00036, EC 4.2.1.24). Catalysed by porphobilinogen synthase: alad (130229570).
3. Porphobilinogen <=> Hydroxymethylbilane. 4 Porphobilinogen + H2O <=> Hydroxymethylbilane + 4 Ammonia (R00084, EC 2.5.1.61). Catalysed by hydroxymethylbilane synthase: hmbsa (130229228), hmbsb (130242296).
4. Hydroxymethylbilane <=> Uroporphyrinogen III. Reaction R03165.
5. Uroporphyrinogen III <=> Coproporphyrinogen III. Uroporphyrinogen III <=> Coproporphyrinogen III + 4 CO2 (R03197, EC 4.1.1.37). Catalysed by uroporphyrinogen decarboxylase: urod (130244163).
6. Coproporphyrinogen III <=> Protoporphyrinogen IX. Coproporphyrinogen III + Oxygen <=> Protoporphyrinogen IX + 2 CO2 + 2 H2O (R03220, EC 1.3.3.3). Catalysed by coproporphyrinogen III oxidase: cpox (130233665).
7. Protoporphyrinogen IX <=> Protoporphyrin. Reaction R03222.
8. Protoporphyrin <=> Heme. Reaction R00310.

Reaction sequence 3 (genes listed for only part of it):
1. Ammonia <=> L-Glutamine. ATP + L-Glutamate + Ammonia <=> ADP + Orthophosphate + L-Glutamine (R00253, EC 6.3.1.2). Catalysed by glutamine synthetase: 130215047, glulb (130230686), glula (130241497).
2. L-Glutamine <=> Carbamoyl phosphate. 2 ATP + L-Glutamine + HCO3- + H2O <=> 2 ADP + Orthophosphate + L-Glutamate + Carbamoyl phosphate (R00575, EC 6.3.5.5). Catalysed by carbamoyl-phosphate synthase / aspartate carbamoyltransferase / dihydroorotase: cad (130247396).
3. Carbamoyl phosphate <=> L-Citrulline. Carbamoyl phosphate + L-Ornithine <=> Orthophosphate + L-Citrulline (R01398, EC 2.1.3.3). Catalysed by ornithine carbamoyltransferase: otc (130235523).
4. L-Citrulline <=> N-(L-Arginino)succinate. ATP + L-Citrulline + L-Aspartate <=> AMP + Diphosphate + N-(L-Arginino)succinate (R01954, EC 6.3.4.5). Catalysed by argininosuccinate synthase: ass1 (130228758).
5. N-(L-Arginino)succinate <=> L-Arginine. N-(L-Arginino)succinate <=> Fumarate + L-Arginine (R01086, EC 4.3.2.1). Catalysed by argininosuccinate lyase: asl (130215115).
6. L-Arginine <=> CO2 + Ammonia. Reaction R13308.

Further reactions:
4alpha-Methyl-5alpha-ergosta-8,14,24(28)-trien-3beta-ol <=> 4alpha-Methylfecosterol. 4alpha-Methyl-5alpha-ergosta-8,14,24(28)-trien-3beta-ol + NADPH + H+ <=> 4alpha-Methylfecosterol + NADP+ (R07483, EC 1.3.1.70). Catalysed by Delta14-sterol reductase: tm7sf2 (130236365).
4alpha-Methylfecosterol <=> 24-Methylenelophenol (R07484, EC 5.3.3.5). Catalysed by cholestenol Delta-isomerase: ebp (130217751).
Isofucosterol <=> beta-Sitosterol. Isofucosterol + NADPH + H+ <=> beta-Sitosterol + NADP+ (R07488, EC 1.3.1.-). Catalysed by Delta24-sterol reductase: dhcr24 (130247746).
24-Methylenecholesterol <=> Campesterol. 24-Methylenecholesterol + NADPH + H+ <=> Campesterol + NADP+ (R07493, EC 1.3.1.-). Catalysed by Delta24-sterol reductase: dhcr24.
trans,trans-Farnesyl diphosphate <=> Presqualene diphosphate. 2 trans,trans-Farnesyl diphosphate <=> Diphosphate + Presqualene diphosphate (R00702, EC 2.5.1.21). Catalysed by farnesyl-diphosphate farnesyltransferase: fdft1 (130213656).
Presqualene diphosphate <=> Squalene. Presqualene diphosphate + NADPH + H+ <=> Diphosphate + Squalene + NADP+ (R02872, EC 2.5.1.21). Catalysed by farnesyl-diphosphate farnesyltransferase: fdft1.
Squalene <=> (S)-2,3-Epoxysqualene. Squalene + Oxygen + [Reduced NADPH---hemoprotein reductase] <=> (S)-2,3-Epoxysqualene + [Oxidized NADPH---hemoprotein reductase] + H2O (R02874, EC 1.14.14.17). Catalysed by squalene monooxygenase: sqlea (130242785), sqleb (130247046).
(S)-2,3-Epoxysqualene <=> Lanosterol (R03199, EC 5.4.99.7). Catalysed by lanosterol synthase: lss (130235214).
4,4-Dimethyl-5alpha-cholesta-8,14,24-trien-3beta-ol <=> 14-Demethyllanosterol. 14-Demethyllanosterol + NADP+ <=> 4,4-Dimethyl-5alpha-cholesta-8,14,24-trien-3beta-ol + NADPH + H+ (R05639, EC 1.3.1.70). Catalysed by Delta14-sterol reductase: tm7sf2; Delta14-sterol reductase (lamin-B receptor): lbr (130248197).
14-Demethyllanosterol <=> 4alpha-Methylzymosterol-4-carboxylate. 14-Demethyllanosterol + 6 Ferrocytochrome b5 + 3 Oxygen + 6 H+ <=> 4alpha-Methylzymosterol-4-carboxylate + 6 Ferricytochrome b5 + 4 H2O (R07509, EC 1.14.18.9). Catalysed by methylsterol monooxygenase: msmo1 (130230992).
4alpha-Methylzymosterol <=> 4alpha-Carboxy-5alpha-cholesta-8,24-dien-3beta-ol. 4alpha-Methylzymosterol + 6 Ferrocytochrome b5 + 3 Oxygen + 6 H+ <=> 4alpha-Carboxy-5alpha-cholesta-8,24-dien-3beta-ol + 6 Ferricytochrome b5 + 4 H2O (R12403, EC 1.14.18.9). Catalysed by methylsterol monooxygenase: msmo1.
OPC8-CoA <=> trans-2-Enoyl-OPC8-CoA. OPC8-CoA + FAD <=> trans-2-Enoyl-OPC8-CoA + FADH2 (R07888, EC 1.3.3.6). Catalysed by acyl-CoA oxidase: 130230653, acox3 (130232399).
3-Oxo-OPC8-CoA <=> OPC6-CoA. OPC6-CoA + Acetyl-CoA <=> CoA + 3-Oxo-OPC8-CoA (R07891, EC 2.3.1.16). Catalysed by acetyl-CoA acyltransferase 1: acaa1 (130218792).
OPC6-CoA <=> trans-2-Enoyl-OPC6-CoA. OPC6-CoA + FAD <=> trans-2-Enoyl-OPC6-CoA + FADH2 (R07892, EC 1.3.3.6). Catalysed by acyl-CoA oxidase: 130230653, acox3.
3-Oxo-OPC6-CoA <=> OPC4-CoA. OPC4-CoA + Acetyl-CoA <=> CoA + 3-Oxo-OPC6-CoA (R07895, EC 2.3.1.16). Catalysed by acetyl-CoA acyltransferase 1: acaa1.
OPC4-CoA <=> trans-2-Enoyl-OPC4-CoA. OPC4-CoA + FAD <=> trans-2-Enoyl-OPC4-CoA + FADH2 (R07896, EC 1.3.3.6). Catalysed by acyl-CoA oxidase: 130230653, acox3.
3-Oxo-OPC4-CoA <=> (+)-7-Isojasmonic acid CoA. (+)-7-Isojasmonic acid CoA + Acetyl-CoA <=> CoA + 3-Oxo-OPC4-CoA (R07899, EC 2.3.1.16). Catalysed by acetyl-CoA acyltransferase 1: acaa1.
Acetyl-CoA <=> Acetoacetyl-CoA. 2 Acetyl-CoA <=> CoA + Acetoacetyl-CoA (R00238, EC 2.3.1.16). Catalysed by acetyl-CoA acyltransferase 2: acaa2 (130233903); acetyl-CoA acyltransferase 1: acaa1.
(S)-3-Hydroxy-3-methylglutaryl-CoA <=> (R)-Mevalonate. (R)-Mevalonate + CoA + 2 NADP+ <=> (S)-3-Hydroxy-3-methylglutaryl-CoA + 2 NADPH + 2 H+ (R02082, EC 1.1.1.34). Catalysed by hydroxymethylglutaryl-CoA reductase (NADPH): hmgcrb (130214491), hmgcra (130229598).
(R)-Mevalonate <=> (R)-5-Phosphomevalonate. ATP + (R)-Mevalonate <=> ADP + (R)-5-Phosphomevalonate (R02245, EC 2.7.1.36). Catalysed by mevalonate kinase: mvk (130228981).
L-Glutamate <=> L-Glutamyl-tRNA(Glu). tRNA(Glu) + L-Glutamate + ATP <=> L-Glutamyl-tRNA(Glu) + Diphosphate + AMP (R05578, EC 6.1.1.17). Catalysed by bifunctional glutamyl/prolyl-tRNA synthetase: eprs1 (130244187).
2-Phosphoglycolate <=> Glycolate. 2-Phosphoglycolate + H2O <=> Glycolate + Orthophosphate (R01334, EC 3.1.3.18). Catalysed by phosphoglycolate phosphatase: pgp (130238965).
Hydrogen peroxide <=> Oxygen. 2 Hydrogen peroxide <=> Oxygen + 2 H2O (R00009, EC 1.11.1.6). Catalysed by catalase: cat (130219343).
Glyoxylate + L-Glutamate <=> 2-Oxoglutarate + Glycine. Glycine + 2-Oxoglutarate <=> Glyoxylate + L-Glutamate (R00372, EC 2.6.1.44). Catalysed by alanine-glyoxylate transaminase / (R)-3-amino-2-methylpropionate-pyruvate transaminase: agxt2 (130215144); alanine-glyoxylate transaminase / serine-glyoxylate transaminase / serine-pyruvate transaminase: agxta (130230767), agxtb (130242879).
L-Serine + Glyoxylate <=> Hydroxypyruvate + Glycine (R00588, EC 2.6.1.45). Catalysed by alanine-glyoxylate transaminase / serine-glyoxylate transaminase / serine-pyruvate transaminase: agxta, agxtb.
Hydroxypyruvate <=> D-Glycerate. D-Glycerate + NAD+ <=> Hydroxypyruvate + NADH + H+ (R01388, EC 1.1.1.81). Catalysed by glyoxylate/hydroxypyruvate reductase: grhprb (130231063), grhpra (130240849).
Hydroxypyruvate <=> D-Glycerate. D-Glycerate + NADP+ <=> Hydroxypyruvate + NADPH + H+ (R01392, EC 1.1.1.79, 1.1.1.81). Catalysed by glyoxylate/hydroxypyruvate reductase: grhprb, grhpra.
Glycine <=> Ammonia. Glycine + Tetrahydrofolate + NAD+ <=> 5,10-Methylenetetrahydrofolate + Ammonia + CO2 + NADH + H+ (R01221, EC 1.4.1.27). Catalysed by dihydrolipoyl dehydrogenase: dldh (130219210); glycine cleavage system T protein (aminomethyltransferase): amt (130233475).
Riboflavin <=> FMN. ATP + Riboflavin <=> ADP + FMN (R00549, EC 2.7.1.26). Catalysed by riboflavin kinase: rfk (130233222).
FMN <=> FAD. ATP + FMN <=> Diphosphate + FAD (R00161, EC 2.7.7.2). Catalysed by FAD synthetase: flad1 (130243489).
4-Hydroxybenzoate + all-trans-Polyprenyl diphosphate <=> 4-Hydroxy-3-polyprenylbenzoate. all-trans-Polyprenyl diphosphate + 4-Hydroxybenzoate <=> 4-Hydroxy-3-polyprenylbenzoate + Diphosphate (R05000, EC 2.5.1.39). Catalysed by 4-hydroxybenzoate polyprenyltransferase: coq2 (130229779).
D-Mannose 6-phosphate <=> D-Mannose 1-phosphate (R01818, EC 5.4.2.8). Catalysed by phosphomannomutase: pmm2 (130219722), pmm1 (130220750).
L-Methionine <=> S-Adenosyl-L-methionine. Orthophosphate + Diphosphate + S-Adenosyl-L-methionine <=> ATP + L-Methionine + H2O (R00177, EC 2.5.1.6). Catalysed by S-adenosylmethionine synthetase: mat2b (130214979), mat2ab (130229826), 130235804, mat2al (130235989), 130236131, mat1a (130239236).
(R)-5-Phosphomevalonate <=> (R)-5-Diphosphomevalonate. ATP + (R)-5-Phosphomevalonate <=> ADP + (R)-5-Diphosphomevalonate (R03245, EC 2.7.4.2). Catalysed by phosphomevalonate kinase: pmvk (130243455).
L-Tryptophan <=> Tryptamine. L-Tryptophan <=> Tryptamine + CO2 (R00685, EC 4.1.1.105, 4.1.1.28). Catalysed by aromatic-L-amino-acid/L-tryptophan decarboxylase: ddc (130242975).
Citrate <=> cis-Aconitate. Citrate <=> cis-Aconitate + H2O (R01325, EC 4.2.1.3). Catalysed by aconitate hydratase: aco1 (130232495), aco2 (130238270).
cis-Aconitate <=> Isocitrate. Isocitrate <=> cis-Aconitate + H2O (R01900, EC 4.2.1.3). Catalysed by aconitate hydratase: aco1, aco2.
(S)-Malate <=> Oxaloacetate. (S)-Malate + NAD+ <=> Oxaloacetate + NADH + H+ (R00342, EC 1.1.1.37). Catalysed by malate dehydrogenase: mdh2 (130236249).
L-Aspartate <=> beta-Alanine. L-Aspartate <=> beta-Alanine + CO2 (R00489, EC 4.1.1.15). Catalysed by glutamate decarboxylase: gad2 (130218557), gad1b (130230393), gad1a (130234970), gad3 (130244238).
dTDP-glucose <=> dTDP-4-oxo-6-deoxy-D-glucose. dTDP-glucose <=> dTDP-4-oxo-6-deoxy-D-glucose + H2O (R06513, EC 4.2.1.46). Catalysed by dTDP-glucose 4,6-dehydratase: 130231218.
Phenylpyruvate <=> L-Phenylalanine. L-Phenylalanine + 2-Oxoglutarate <=> Phenylpyruvate + L-Glutamate (R00694, EC 2.6.1.1, 2.6.1.5). Catalysed by tyrosine aminotransferase: tat (130245890); aspartate aminotransferase, mitochondrial: got2b (130232292), 130245380, got2a (130245652).
24-Methylenecholesterol <=> 24-epi-Campesterol. 24-Methylenecholesterol + NADPH + H+ <=> 24-epi-Campesterol + NADP+ (R11096, EC 1.3.1.-). Catalysed by Delta24-sterol reductase: dhcr24.
trans,trans-Farnesyl diphosphate <=> ditrans,polycis-Polyprenyl diphosphate. trans,trans-Farnesyl diphosphate + n Isopentenyl diphosphate <=> ditrans,polycis-Polyprenyl diphosphate + n Diphosphate (R05556, EC 2.5.1.87). Catalysed by ditrans,polycis-polyprenyl diphosphate synthase: dhdds (130243761); dehydrodolichyl diphosphate syntase complex subunit NUS1: nus1 (130247884).
trans,trans-Farnesyl diphosphate <=> S-Farnesyl protein. trans,trans-Farnesyl diphosphate + Protein-cysteine <=> S-Farnesyl protein + Diphosphate (R09844, EC 2.5.1.58). Catalysed by protein farnesyltransferase subunit beta: fntb (130247656); protein farnesyltransferase/geranylgeranyltransferase type-1 subunit alpha: fnta (130240501).
S-Farnesyl protein <=> Protein C-terminal S-farnesyl-L-cysteine. S-Farnesyl protein + H2O <=> Protein C-terminal S-farnesyl-L-cysteine + Peptide (R09845, EC 3.4.24.84). Catalysed by STE24 endopeptidase: zmpste24 (130244529); intramembrane prenyl-peptidase: 130215055, rce1a (130231736).
Protein C-terminal S-farnesyl-L-cysteine <=> Protein C-terminal S-farnesyl-L-cysteine methyl ester. S-Adenosyl-L-methionine + Protein C-terminal S-farnesyl-L-cysteine <=> S-Adenosyl-L-homocysteine + Protein C-terminal S-farnesyl-L-cysteine methyl ester (R04496, EC 2.1.1.100). Catalysed by protein-S-isoprenylcysteine O-methyltransferase: icmt (130217033).
Farnesylcysteine <=> 2-trans,6-trans-Farnesal. Farnesylcysteine + Oxygen + H2O <=> 2-trans,6-trans-Farnesal + L-Cysteine + Hydrogen peroxide (R09562, EC 1.8.3.5, 1.8.3.6). Catalysed by prenylcysteine oxidase / farnesylcysteine lyase: pcyox1 (130235977).
Zymosterol <=> 5alpha-Cholest-8-en-3beta-ol. Zymosterol + NADPH + H+ <=> 5alpha-Cholest-8-en-3beta-ol + NADP+ (R07498, EC 1.3.1.72). Catalysed by Delta24-sterol reductase: dhcr24.
Acetyl-CoA + Oxaloacetate <=> Citrate. ATP + Citrate + CoA <=> ADP + Orthophosphate + Acetyl-CoA + Oxaloacetate (R00352, EC 2.3.3.8). Catalysed by ATP citrate (pro-S)-lyase: aclya (130220977).
Acetyl-CoA <=> Malonyl-CoA. ATP + Acetyl-CoA + HCO3- <=> ADP + Orthophosphate + Malonyl-CoA (R00742, EC 6.4.1.2). Catalysed by acetyl-CoA carboxylase / biotin carboxylase 2: acacb (130228973).
Acetaldehyde <=> Acetate. Acetaldehyde + NAD+ + H2O <=> Acetate + NADH + H+ (R00710, EC 1.2.1.3). Catalysed by aldehyde dehydrogenase family 9 member A1: 130233608, 130233609, aldh9a1b (130240819).
Acetate <=> Acetyl-CoA. ATP + Acetate + CoA <=> AMP + Diphosphate + Acetyl-CoA (R00235, EC 6.2.1.1). Catalysed by acetyl-CoA synthetase: acss2l (130214213), acss2 (130216947), acss1 (130244577).
Propanoyl-CoA + Acetyl-CoA <=> 2-Methylacetoacetyl-CoA. Propanoyl-CoA + Acetyl-CoA <=> CoA + 2-Methylacetoacetyl-CoA (R00927, EC 2.3.1.16). Catalysed by acetyl-CoA acyltransferase 2: acaa2; acetyl-CoA acyltransferase 1: acaa1.
cis-beta-D-Glucosyl-2-hydroxycinnamate <=> cis-2-Hydroxycinnamate. cis-beta-D-Glucosyl-2-hydroxycinnamate + H2O <=> cis-2-Hydroxycinnamate + D-Glucose (R04998, EC 3.2.1.21). Catalysed by beta-glucosidase: gba3 (130233009).
Acetaldehyde <=> Acetate. Acetaldehyde + NADP+ + H2O <=> Acetate + NADPH + H+ (R00711, EC 1.2.1.5). Catalysed by aldehyde dehydrogenase (NAD(P)+): aldh3b1 (130221344), aldh3b4 (130228979).
Very-long-chain acyl-CoA + Malonyl-CoA <=> Very-long-chain 3-oxoacyl-CoA. Very-long-chain acyl-CoA + Malonyl-CoA <=> Very-long-chain 3-oxoacyl-CoA + CO2 + CoA (R10825, EC 2.3.1.199). Catalysed by elongation of very long chain fatty acids protein 5: elovl5 (130239469); elongation of very long chain fatty acids protein 4: elovl4b (130217147), elovl8b (130233675), elovl8a (130234825), elovl4a (130243735); elongation of very long chain fatty acids protein 7: elovl7a (130233705).
4-Hydroxybenzoate + all-trans-Nonaprenyl diphosphate <=> 3-Nonaprenyl-4-hydroxybenzoate. all-trans-Nonaprenyl diphosphate + 4-Hydroxybenzoate <=> Diphosphate + 3-Nonaprenyl-4-hydroxybenzoate (R07273, EC 2.5.1.39). Catalysed by 4-hydroxybenzoate polyprenyltransferase: coq2.
(9Z,12Z,15Z)-Octadecatrienoic acid <=> Stearidonic acid. (9Z,12Z,15Z)-Octadecatrienoic acid + Reduced acceptor + Oxygen <=> Stearidonic acid + Acceptor + 2 H2O (R07861, EC 1.14.19.-). Catalysed by acyl-CoA 6-desaturase (Delta-6 desaturase): fads2 (130219251).
L-Aspartate <=> Oxaloacetate. L-Aspartate + 2-Oxoglutarate <=> Oxaloacetate + L-Glutamate (R00355, EC 2.6.1.1). Catalysed by aspartate aminotransferase, mitochondrial: got2b, 130245380, got2a.
Pyruvate <=> Phosphoenolpyruvate. ATP + Pyruvate <=> ADP + Phosphoenolpyruvate (R00200, EC 2.7.1.40). Catalysed by pyruvate kinase: pkmb (130219113), pkma (130245313).
Pyruvate <=> Acetyl-CoA. Pyruvate + CoA + NAD+ <=> Acetyl-CoA + CO2 + NADH + H+ (R00209, EC 1.2.1.104). Catalysed by pyruvate dehydrogenase E1 component subunit beta: pdhb (130216344); dihydrolipoyl dehydrogenase: dldh; pyruvate dehydrogenase E2 component (dihydrolipoyllysine-residue acetyltransferase): dlat (130214411).
Sinapyl alcohol <=> Syringyl lignin (R03919, EC 1.11.1.7). Catalysed by peroxiredoxin 6: prdx6 (130247996).
3,4-Dihydroxy-L-phenylalanine <=> Dopamine. 3,4-Dihydroxy-L-phenylalanine <=> Dopamine + CO2 (R02080, EC 4.1.1.28). Catalysed by aromatic-L-amino-acid/L-tryptophan decarboxylase: ddc.
Dopamine <=> 3,4-Dihydroxyphenylacetaldehyde. Dopamine + H2O + Oxygen <=> 3,4-Dihydroxyphenylacetaldehyde + Ammonia + Hydrogen peroxide (R04300, EC 1.4.3.21, 1.4.3.4). Catalysed by monoamine oxidase: maoa (130235137), si:ch211-127i16.2 (130236380); primary-amine oxidase: aoc2 (130221315).
L-Tyrosine <=> 3-(4-Hydroxyphenyl)pyruvate. L-Tyrosine + H2O + Oxygen <=> 3-(4-Hydroxyphenyl)pyruvate + Ammonia + Hydrogen peroxide (R00729, EC 1.4.3.2). Catalysed by L-amino-acid oxidase: il4i1 (130241790).
L-Tyrosine <=> 3-(4-Hydroxyphenyl)pyruvate. L-Tyrosine + 2-Oxoglutarate <=> 3-(4-Hydroxyphenyl)pyruvate + L-Glutamate (R00734, EC 2.6.1.1, 2.6.1.5). Catalysed by tyrosine aminotransferase: tat; aspartate aminotransferase, mitochondrial: got2b, 130245380, got2a.
L-Tyrosine <=> Tyramine. L-Tyrosine <=> Tyramine + CO2 (R00736, EC 4.1.1.28). Catalysed by aromatic-L-amino-acid/L-tryptophan decarboxylase: ddc.
L-Tyrosine <=> 3,4-Dihydroxy-L-phenylalanine. L-Tyrosine + Tetrahydrobiopterin + Oxygen <=> 3,4-Dihydroxy-L-phenylalanine + 4a-Hydroxytetrahydrobiopterin (R07212, EC 1.14.16.2). Catalysed by tyrosine 3-monooxygenase: th (130219784), th2 (130222492).
Coniferyl alcohol <=> Guaiacyl lignin (R02596, EC 1.11.1.7). Catalysed by peroxiredoxin 6: prdx6.
4-Coumaryl alcohol <=> p-Hydroxyphenyl lignin (R04007, EC 1.11.1.7). Catalysed by peroxiredoxin 6: prdx6.
Menaquinone <=> Menaquinol. Menaquinone + H+ + NADH <=> Menaquinol + NAD+ (R02964, EC 1.6.5.2). Catalysed by NAD(P)H dehydrogenase (quinone): nqo1 (130232317).
Menaquinol <=> 2,3-Epoxymenaquinone. 2,3-Epoxymenaquinone + Gla protein + H2O <=> Menaquinol + Gla protein precursor + CO2 + Oxygen (R09991, EC 4.1.1.90). Catalysed by vitamin K-dependent gamma-carboxylase: ggcx (130236359).
Menaquinone <=> 2,3-Epoxymenaquinone. 2,3-Epoxymenaquinone + Dithiothreitol <=> Menaquinone + Oxidized dithiothreitol + H2O (R09992, EC 1.17.4.4). Catalysed by vitamin-K-epoxide reductase (warfarin-sensitive): vkorc1l1 (130228784), vkorc1 (130238971).
Phylloquinol <=> Phylloquinone. Phylloquinone + NADH + H+ <=> Phylloquinol + NAD+ (R03816, EC 1.6.5.2). Catalysed by NAD(P)H dehydrogenase (quinone): nqo1.
Phylloquinone <=> Vitamin K1 epoxide. Phylloquinone + Oxidized dithiothreitol + H2O <=> Vitamin K1 epoxide + Dithiothreitol (R03511, EC 1.17.4.4). Catalysed by vitamin-K-epoxide reductase (warfarin-sensitive): vkorc1l1, vkorc1.
Phylloquinol <=> Vitamin K1 epoxide. Gla protein + Vitamin K1 epoxide + H2O <=> Gla protein precursor + Phylloquinol + CO2 + Oxygen (R05144, EC 4.1.1.90). Catalysed by vitamin K-dependent gamma-carboxylase: ggcx.
2-Oxoglutarate <=> Succinyl-CoA. 2-Oxoglutarate + CoA + NAD+ <=> Succinyl-CoA + CO2 + NADH + H+ (R08549, EC 1.2.1.105). Catalysed by 2-oxoglutarate dehydrogenase E1 component: ogdha (130233281), ogdhb (130235894), ogdhl (130240159); dihydrolipoyl dehydrogenase: dldh; 2-oxoglutarate dehydrogenase E2 component (dihydrolipoamide succinyltransferase): dlst (130244149).
L-Glutamate <=> L-Glutamyl 5-phosphate. ATP + L-Glutamate <=> ADP + L-Glutamyl 5-phosphate (R00239, EC 2.7.2.11). Catalysed by delta-1-pyrroline-5-carboxylate synthetase: aldh18a1 (130238328).
L-Glutamate <=> N-Acetyl-L-glutamate. Acetyl-CoA + L-Glutamate <=> CoA + N-Acetyl-L-glutamate (R00259, EC 2.3.1.1). Catalysed by N-acetylglutamate synthase: nags (130218525).
Uroporphyrinogen I <=> Coproporphyrinogen I. Uroporphyrinogen I <=> Coproporphyrinogen I + 4 CO2 (R04972, EC 4.1.1.37). Catalysed by uroporphyrinogen decarboxylase: urod.
Heme <=> Biliverdin. Heme + 3 [Reduced NADPH---hemoprotein reductase] + 3 Oxygen <=> Biliverdin + CO + Fe2+ + 3 [Oxidized NADPH---hemoprotein reductase] + 3 H2O (R00311, EC 1.14.14.18). Catalysed by heme oxygenase 1: hmox1a (130221138).
Heme <=> Heme O. Heme + H2O + trans,trans-Farnesyl diphosphate <=> Heme O + Diphosphate (R07411, EC 2.5.1.141). Catalysed by heme o synthase: cox10 (130238699).
L-Serine <=> O-Phospho-L-serine. O-Phospho-L-serine + H2O <=> L-Serine + Orthophosphate (R00582, EC 3.1.3.3). Catalysed by phosphoserine phosphatase: psph (130242308).
O-Phospho-L-serine <=> 3-Phosphonooxypyruvate. O-Phospho-L-serine + 2-Oxoglutarate <=> 3-Phosphonooxypyruvate + L-Glutamate (R04173, EC 2.6.1.52). Catalysed by phosphoserine aminotransferase: psat1 (130229834).
L-Serine <=> L-Cysteine. L-Serine + Hydrogen sulfide <=> L-Cysteine + H2O (R00891, EC 4.2.1.22). Catalysed by cystathionine beta-synthase: cbsa (130229883), cbsb (130234542).
L-Serine <=> L-Cystathionine. L-Serine + L-Homocysteine <=> L-Cystathionine + H2O (R01290, EC 4.2.1.22). Catalysed by cystathionine beta-synthase: cbsa, cbsb.
L-Cystathionine <=> L-Cysteine. L-Cystathionine + H2O <=> L-Cysteine + Ammonia + 2-Oxobutanoate (R01001, EC 4.4.1.1). Catalysed by cystathionine gamma-lyase: cth (130230857).
L-Cystathionine <=> L-Homocysteine. L-Cystathionine + H2O <=> L-Homocysteine + Ammonia + Pyruvate (R01286, EC 4.4.1.13). Catalysed by kynurenine---oxoglutarate transaminase / cysteine-S-conjugate beta-lyase / glutamine---phenylpyruvate transaminase: kyat1 (130229310), 130230666, kyat3.1 (130230667).
L-Homocysteine <=> L-Methionine. Betaine + L-Homocysteine <=> N,N-Dimethylglycine + L-Methionine (R02821, EC 2.1.1.5). Catalysed by betaine-homocysteine S-methyltransferase: bhmt (130214171).
L-Homocysteine <=> L-Methionine. S-Methyl-L-methionine + L-Homocysteine <=> 2 L-Methionine (R11063, EC 2.1.1.10). Catalysed by homocysteine S-methyltransferase: zgc:172121 (130230734).
D-Glycerate <=> 2-Phospho-D-glycerate. D-Glycerate + ATP <=> 2-Phospho-D-glycerate + ADP (R08572, EC 2.7.1.165). Catalysed by glycerate 2-kinase: glyctk (130231011).
2-Phospho-D-glycerate <=> Phosphoenolpyruvate. 2-Phospho-D-glycerate <=> Phosphoenolpyruvate + H2O (R00658, EC 4.2.1.11). Catalysed by enolase 4: eno4 (130244718).
2-Phospho-D-glycerate <=> 3-Phospho-D-glycerate (R01518, EC 5.4.2.11). Catalysed by 2,3-bisphosphoglycerate-dependent phosphoglycerate mutase: pgam2 (130214496), pgam1b (130223653), pgam1a (130239987); bisphosphoglycerate/phosphoglycerate mutase: bpgm (130219173).
Ammonia <=> L-Glutamine. L-Glutamine + H2O <=> L-Glutamate + Ammonia (R00256, EC 3.5.1.2, 6.3.5.5). Catalysed by glutaminase: gls2b (130215486), glsa (130215825), glsl (130219274), gls2a (130233603), glsb (130235261); carbamoyl-phosphate synthase / aspartate carbamoyltransferase / dihydroorotase: cad.
L-Proline <=> (S)-1-Pyrroline-5-carboxylate. L-Proline + Quinone <=> (S)-1-Pyrroline-5-carboxylate + Hydroquinone (R01253, EC 1.5.5.2). Catalysed by proline dehydrogenase: prodha (130214528), prodhb (130228883).
ATP + Glycerone <=> ADP + Glycerone phosphate (R01011, EC 2.7.1.29). Catalysed by triose/dihydroxyacetone kinase / FAD-AMP lyase (cyclizing): tkfc (130231771).
ADP <=> ATP. ATP + H2O <=> ADP + Orthophosphate (R00086, EC 3.6.1.5). Catalysed by apyrase: entpd8 (130230971), entpd1 (130238482), entpd3 (130243237).
Links 1-Acylglycerol and Glycerol. 1-Acylglycerol + H2O <=> Glycerol + Fatty acid (R01351, EC 3.1.1.23). Catalysed by abhydrolase domain-containing protein 16A: abhd16a (130243449).
Links Glycerol and D-Glyceraldehyde. Glycerol + NAD+ <=> D-Glyceraldehyde + NADH + H+ (R01036, EC 1.1.1.21). Catalysed by aldehyde reductase: akr1b1.2 (130223072).
Links D-Glyceraldehyde and D-Glycerate. D-Glyceraldehyde + NAD+ + H2O <=> D-Glycerate + NADH + H+ (R01752, EC 1.2.1.3). Catalysed by aldehyde dehydrogenase family 9 member A1: 130233608, 130233609, aldh9a1b.
Links Triacylglycerol and 1,2-Diacyl-sn-glycerol. Triacylglycerol + H2O <=> 1,2-Diacyl-sn-glycerol + Fatty acid (R02250, EC 3.1.1.3). Catalysed by patatin-like phospholipase domain-containing protein 2: pnpla2 (130219664); endothelial lipase: lipg (130233383).

The pathway described above: Biosynthesis of secondary metabolites - Danio aesculapii (panther danio)
KEGG pathway daes01110
Class: Pathway map
